Pathway: Pertussis - Neisseria meningitidis M04-240196 (serogroup B)
KEGG pathway nmq05133
Organism: Neisseria meningitidis M04-240196 (serogroup B) (Prokaryotes > Bacteria > Betaproteobacteria > Neisseria)
Derived from the reference map by orthology, which does not show that the pathway is active here.
Class: Human Diseases > Infectious disease: bacterial

[Interactions and regulation (reference wiring, genes placed by orthology)]
  NMBM04240196_1663 [fhaB]/NMBM04240196_1667 [fhaB]/NMBM04240196_1711 [fhaB] is linked to Glycolipid (relation type not given).

[Genes]
  NMBM04240196_0498: type I secretion membrane fusion protein, HlyD family [K11003]
  NMBM04240196_0807: type I secretion system ATPase [K11004]
  NMBM04240196_0499: putative type I secretion outer membrane protein, TolC family [K12340]
  NMBM04240196_1663: hemagglutinin family protein [K15125]
  NMBM04240196_1667: hemagglutinin/hemolysin family protein [K15125]
  NMBM04240196_1711: hemagglutinin/hemolysin family protein [K15125]
